Cardiolipin Biosynthesis CL(i-12:0/i-20:0/i-13:0/a-13:0)[rac] (PW614884)

Organism: Bos taurus
Category: Metabolic
Propagated by homology from PW500946

Description
Cardiolipin (CL) is an important component of the inner mitochondrial membrane where it constitutes about 20% of the total lipid composition. It is essential for the optimal function of numerous enzymes that are involved in mitochondrial energy metabolism (Wikipedia). Cardiolipin biosynthesis occurs mainly in the mitochondria, but there also exists an alternative synthesis route for CDP-diacylglycerol that takes place in the endoplasmic reticulum. This second route may supplement this pathway. All membrane-localized enzymes are coloured dark green in the image. First, dihydroxyacetone phosphate (or glycerone phosphate) from glycolysis is used by the cytosolic enzyme glycerol-3-phosphate dehydrogenase [NAD(+)] to synthesize sn-glycerol 3-phosphate. Second, the mitochondrial outer membrane enzyme glycerol-3-phosphate acyltransferase esterifies an acyl-group to the sn-1 position of sn-glycerol 3-phosphate to form 1-acyl-sn-glycerol 3-phosphate (lysophosphatidic acid or LPA). Third, the enzyme 1-acyl-sn-glycerol-3-phosphate acyltransferase converts LPA into phosphatidic acid (PA or 1,2-diacyl-sn-glycerol 3-phosphate) by esterifying an acyl-group to the sn-2 position of the glycerol backbone. PA is then transferred to the inner mitochondrial membrane to continue cardiolipin synthesis. Fourth, magnesium-dependent phosphatidate cytidylyltransferase catalyzes the conversion of PA into CDP-diacylglycerol. Fifth, CDP-diacylglycerol--glycerol-3-phosphate 3-phosphatidyltransferase synthesizes phosphatidylglycerophosphate (PGP). Sixth, phosphatidylglycerophosphatase and protein-tyrosine phosphatase dephosphorylates PGP to form phosphatidylglycerol (PG). Last, cardiolipin synthase catalyzes the synthesis of cardiolipin by transferring a phosphatidyl group from a second CDP-diacylglycerol to PG. It requires a divalent metal cation cofactor.

Proteins
Glycerol-3-phosphate dehydrogenase [NAD(+)], cytoplasmic (GPD1, Q5EA88); Glycerol-3-phosphate dehydrogenase [NAD(+)], cytoplasmic (GPD1, Q2HJE6); Phosphatidate cytidylyltransferase 2 (CDS2, A0JNC1); CDP-diacylglycerol--glycerol-3-phosphate 3-phosphatidyltransferase, mitochondrial (PGS1, Q2KJ28); Glycerol-3-phosphate acyltransferase; 1-Acyl-sn-glycerol-3-phosphate acyltransferase epsilon; Phosphatidylglycerophosphatase and protein-tyrosine phosphatase 1; Cardiolipin synthase

Genes in the diagram
GPAM, AGPAT4, PTPMT1, CRLS1

Metabolites
CDP-DG(i-12:0/i-20:0); CDP-DG(i-13:0/a-13:0); Coenzyme A; Cytidine monophosphate; Cytidine triphosphate; Dihydroxyacetone phosphate; Glycerol 3-phosphate; Hydrogen Ion; Isododecanoyl-CoA; Isoeicosanoyl-CoA; LysoPA(i-12:0/0:0); NAD; NADH; PA(i-12:0/i-20:0); PG(16:0/16:0); PGP(i-12:0/i-20:0); Phosphate; Pyrophosphate; Water

Reactions among these elements
1. Dihydroxyacetone phosphate + NADH => Glycerol 3-phosphate + NAD; catalysed by Glycerol-3-phosphate dehydrogenase [NAD(+)], cytoplasmic (GPD1)
2. Isododecanoyl-CoA + Glycerol 3-phosphate => Coenzyme A + LysoPA(i-12:0/0:0); catalysed by Glycerol-3-phosphate acyltransferase
3. LysoPA(i-12:0/0:0) + Isoeicosanoyl-CoA => PA(i-12:0/i-20:0) + Coenzyme A; catalysed by 1-Acyl-sn-glycerol-3-phosphate acyltransferase epsilon
4. Cytidine triphosphate + PA(i-12:0/i-20:0) => Pyrophosphate + CDP-DG(i-12:0/i-20:0); catalysed by Phosphatidate cytidylyltransferase 2
5. CDP-DG(i-12:0/i-20:0) + Glycerol 3-phosphate => PGP(i-12:0/i-20:0) + Cytidine monophosphate; catalysed by CDP-diacylglycerol--glycerol-3-phosphate 3-phosphatidyltransferase, mitochondrial